A KEGG organism pathway
Organism: Micromonospora cynarisoli HUAS LYJ1
Projected from a reference pathway through KEGG orthologs, so not all of it need apply to this organism.
Only part of this genome's gene assignments is listed here.

Reactions
  Cobalt-sirohydrochlorin => Cobalt-factor III. Cobalt-sirohydrochlorin + S-Adenosyl-L-methionine <=> Cobalt-factor III + S-Adenosyl-L-homocysteine (R05808, EC 2.1.1.151). Catalysed by precorrin-2/cobalt-factor-2 C20-methyltransferase: cobI (Q2K16_05965).
  Cobalt-factor III => Cobalt-precorrin 4. S-Adenosyl-L-methionine + Cobalt-factor III + Reduced acceptor <=> S-Adenosyl-L-homocysteine + Cobalt-precorrin 4 + Acceptor (R11580, EC 2.1.1.272). Catalysed by cobalt-precorrin 5A hydrolase / cobalt-factor III methyltransferase / precorrin-3B C17-methyltransferase: cobJ (Q2K16_05945).
  Cobalt-precorrin 5A => Cobalt-precorrin 5B. Cobalt-precorrin 5A + H2O <=> Cobalt-precorrin 5B + Acetaldehyde (R07772, EC 3.7.1.12). Catalysed by cobalt-precorrin 5A hydrolase / cobalt-factor III methyltransferase / precorrin-3B C17-methyltransferase: cobJ.
  Precorrin 2 => Precorrin 3A. S-Adenosyl-L-methionine + Precorrin 2 <=> S-Adenosyl-L-homocysteine + Precorrin 3A + H+ (R03948, EC 2.1.1.130). Catalysed by precorrin-2/cobalt-factor-2 C20-methyltransferase: cobI.
  Precorrin 3B => Precorrin 4. S-Adenosyl-L-methionine + Precorrin 3B <=> S-Adenosyl-L-homocysteine + Precorrin 4 (R05180, EC 2.1.1.131). Catalysed by cobalt-precorrin 5A hydrolase / cobalt-factor III methyltransferase / precorrin-3B C17-methyltransferase: cobJ.
  L-Glutamate => L-Glutamyl-tRNA(Glu). tRNA(Glu) + L-Glutamate + ATP <=> L-Glutamyl-tRNA(Glu) + Diphosphate + AMP (R05578, EC 6.1.1.17). Catalysed by glutamyl-tRNA synthetase: gltX (Q2K16_12235), gltX (Q2K16_22090).
  Uroporphyrinogen III => Coproporphyrinogen III. Uroporphyrinogen III <=> Coproporphyrinogen III + 4 CO2 (R03197, EC 4.1.1.37). Catalysed by uroporphyrinogen decarboxylase: hemE (Q2K16_29385).
  Malonyl-[acp] methyl ester => 3-Ketoglutaryl-[acp] methyl ester. Malonyl-[acp] methyl ester + Malonyl-[acyl-carrier protein] <=> 3-Ketoglutaryl-[acp] methyl ester + CO2 + Acyl-carrier protein (R10115, EC 2.3.1.179). Catalysed by 3-oxoacyl-[acyl-carrier-protein] synthase II: fabF (Q2K16_12300).
  Glutaryl-[acp] methyl ester => 3-Ketopimeloyl-[acp] methyl ester. Glutaryl-[acp] methyl ester + Malonyl-[acyl-carrier protein] <=> 3-Ketopimeloyl-[acp] methyl ester + CO2 + Acyl-carrier protein (R10119, EC 2.3.1.179). Catalysed by 3-oxoacyl-[acyl-carrier-protein] synthase II: fabF.
  7,8-Dihydroneopterin => 6-(Hydroxymethyl)-7,8-dihydropterin. 7,8-Dihydroneopterin <=> Glycolaldehyde + 6-(Hydroxymethyl)-7,8-dihydropterin (R03504, EC 4.1.2.25). Catalysed by 7,8-dihydroneopterin aldolase/epimerase/oxygenase: folB (Q2K16_17905).
  6-(Hydroxymethyl)-7,8-dihydropterin => Dihydropteroate. 6-(Hydroxymethyl)-7,8-dihydropterin + 4-Aminobenzoate <=> Dihydropteroate + H2O (R03066, EC 2.5.1.15). Catalysed by dihydropteroate synthase: folP (Q2K16_17910).
  6-Hydroxymethyl-7,8-dihydropterin diphosphate => Dihydropteroate. 6-Hydroxymethyl-7,8-dihydropterin diphosphate + 4-Aminobenzoate <=> Diphosphate + Dihydropteroate (R03067, EC 2.5.1.15). Catalysed by dihydropteroate synthase: folP.
  Orotate + 5-Phospho-alpha-D-ribose 1-diphosphate => Orotidine 5'-phosphate. Orotidine 5'-phosphate + Diphosphate <=> Orotate + 5-Phospho-alpha-D-ribose 1-diphosphate (R01870, EC 2.4.2.10). Catalysed by orotate phosphoribosyltransferase: pyrE (Q2K16_19645).
  (2S)-Lactyl-2-diphospho-5'-guanosine + 7,8-Didemethyl-8-hydroxy-5-deazariboflavin => Coenzyme F420-0. 7,8-Didemethyl-8-hydroxy-5-deazariboflavin + (2S)-Lactyl-2-diphospho-5'-guanosine <=> Coenzyme F420-0 + GMP (R09398, EC 2.7.8.28). Catalysed by LPPG:FO 2-phospho-L-lactate transferase: cofD (Q2K16_26160).
  7,8-Diaminononanoate => Dethiobiotin. ATP + 7,8-Diaminononanoate + CO2 <=> ADP + Orthophosphate + Dethiobiotin (R03182, EC 6.3.3.3). Catalysed by dethiobiotin synthetase: bioD (Q2K16_29645).
  GTP => (8S)-3',8-Cyclo-7,8-dihydroguanosine 5'-triphosphate. GTP + S-Adenosyl-L-methionine + Reduced acceptor <=> (8S)-3',8-Cyclo-7,8-dihydroguanosine 5'-triphosphate + 5'-Deoxyadenosine + L-Methionine + Acceptor (R09394, EC 4.1.99.22). Catalysed by GTP 3',8-cyclase: moaA (Q2K16_20705).
  8-Amino-7-(carboxyamino)nonanoate => Dethiobiotin. 8-Amino-7-(carboxyamino)nonanoate + ATP <=> Dethiobiotin + ADP + Orthophosphate (R12934, EC 6.3.3.3). Catalysed by dethiobiotin synthetase: bioD.
  L-Glutamate => gamma-L-Glutamyl-L-cysteine. ATP + L-Glutamate + L-Cysteine <=> ADP + Orthophosphate + gamma-L-Glutamyl-L-cysteine (R00894, EC 6.3.2.2). Catalysed by glutamate---cysteine ligase: egtA (Q2K16_05480).
  D-Ribose 5-phosphate + D-Glyceraldehyde 3-phosphate + L-Glutamine => Pyridoxal phosphate. D-Ribose 5-phosphate + D-Glyceraldehyde 3-phosphate + L-Glutamine <=> Pyridoxal phosphate + L-Glutamate + 3 H2O + Orthophosphate (R10089, EC 4.3.3.6). Catalysed by pyridoxal 5'-phosphate synthase pdxS subunit: pdxS (Q2K16_31315).
  Chorismate => 4-Amino-4-deoxychorismate. Chorismate + L-Glutamine <=> 4-Amino-4-deoxychorismate + L-Glutamate (R01716, EC 2.6.1.85). Catalysed by para-aminobenzoate synthetase component II: Q2K16_20075.
  Phylloquinone => Phylloquinol. Phylloquinone + NADH + H+ <=> Phylloquinol + NAD+ (R03816, EC 1.6.5.2). Catalysed by NAD(P)H dehydrogenase (quinone): wrbA (Q2K16_09855).
  Menaquinone => Menaquinol. Menaquinone + H+ + NADH <=> Menaquinol + NAD+ (R02964, EC 1.6.5.2). Catalysed by NAD(P)H dehydrogenase (quinone): wrbA.
  Enzyme N6-(dihydrolipoyl)lysine <=> Enzyme N6-(lipoyl)lysine. Enzyme N6-(dihydrolipoyl)lysine + NAD+ <=> Enzyme N6-(lipoyl)lysine + NADH + H+ (R07618, EC 1.8.1.4). Catalysed by dihydrolipoyl dehydrogenase: lpdA (Q2K16_11770).
  L-Methionine => S-Adenosyl-L-methionine. Orthophosphate + Diphosphate + S-Adenosyl-L-methionine <=> ATP + L-Methionine + H2O (R00177, EC 2.5.1.6). Catalysed by S-adenosylmethionine synthetase: metK (Q2K16_31700).

Other genes on the map
  folK (Q2K16_17900): 2-amino-4-hydroxy-6-hydroxymethyldihydropteridine diphosphokinase [K00950; EC 2.7.6.3]

Name of this pathway: Biosynthesis of cofactors - Micromonospora cynarisoli HUAS LYJ1
KEGG pathway mcyn01240
Class: Pathway map
